Metabolic pathways - Mycolicibacter heraklionensis (part 5 of 8)
KEGG pathway mher01100
Organism: Mycolicibacter heraklionensis (Prokaryotes > Bacteria > Actinomycetota > Mycolicibacter)
The steps and any description are KEGG's general ones. This genome's genes are matched to them by orthology.

Tryptophan biosynthesis, chorismate => tryptophan (module M00023, partly present):
3) N-(5-Phospho-D-ribosyl)anthranilate <=> 1-(2-Carboxyphenylamino)-1-deoxy-D-ribulose 5-phosphate (R03509, EC 5.3.1.24). Catalysed by phosphoribosyl isomerase A: priA.
4) 1-(2-Carboxyphenylamino)-1-deoxy-D-ribulose 5-phosphate <=> Indoleglycerol phosphate. 1-(2-Carboxyphenylamino)-1-deoxy-D-ribulose 5-phosphate <=> Indoleglycerol phosphate + CO2 + H2O (R03508, EC 4.1.1.48). Catalysed by indole-3-glycerol phosphate synthase: trpC (K3U94_12055).
5) Indoleglycerol phosphate <=> L-Tryptophan. L-Serine + Indoleglycerol phosphate <=> L-Tryptophan + D-Glyceraldehyde 3-phosphate + H2O (R02722, EC 4.2.1.20). Catalysed by tryptophan synthase alpha chain: trpA (K3U94_12045); tryptophan synthase beta chain: trpB (K3U94_12050).

Trehalose biosynthesis, D-glucose-1P => trehalose (module M00565, partly present):
1) D-Glucose 1-phosphate <=> ADP-glucose. Reaction R00948 (glgC), as in step 3 of module M00854.
2) ADP-glucose <=> Amylose. Reaction R02421. No gene is listed for this step.
3) Amylose <=> Starch. Reaction R02110 (glgB, K3U94_15735), as in step 5 of module M00854.
4) Starch <=> Maltodextrin. Starch + n H2O <=> (n+1) Maltodextrin (R11261, EC 3.2.1.68). Catalysed by isoamylase: glgX (K3U94_12225), glgX (K3U94_21060).
5) Maltodextrin <=> 1-alpha-D-[(1->4)-alpha-D-Glucosyl](n-1)-alpha-D-glucopyranoside (R01824, EC 5.4.99.15). Catalysed by (1->4)-alpha-D-glucan 1-alpha-D-glucosylmutase: treY (K3U94_21055).
6) 1-alpha-D-[(1->4)-alpha-D-Glucosyl](n-1)-alpha-D-glucopyranoside <=> alpha,alpha-Trehalose. 1-alpha-D-[(1->4)-alpha-D-Glucosyl](n-1)-alpha-D-glucopyranoside + H2O <=> alpha,alpha-Trehalose + Maltodextrin (R11256, EC 3.2.1.141). Catalysed by maltooligosyltrehalose trehalohydrolase: treZ (K3U94_21050).

Denitrification, nitrate => nitrogen (module M00529, partly present):
1) Nitrate <=> Nitrite. Reaction R00798 (K3U94_06365, narH, narI), as in step 1 of module M00530.
2) Nitrite <=> Nitric oxide. Nitric oxide + H2O + Ferricytochrome c <=> Nitrite + Ferrocytochrome c + H+ (R00783, EC 1.7.2.1). Catalysed by nitrite reductase (NO-forming): K3U94_07745. Alternatively: Nitric oxide + H2O + Oxidized azurin <=> Nitrite + Reduced azurin + H+ (R00785, EC 1.7.2.1). Catalysed by nitrite reductase (NO-forming): K3U94_07745.
3) Nitric oxide <=> Nitrous oxide. 2 Nitric oxide + 2 Ferrocytochrome c + 2 H+ <=> Nitrous oxide + 2 Ferricytochrome c + H2O (R00294, EC 1.7.2.5). Catalysed by nitric oxide reductase subunit B: K3U94_16905.
4) Nitrous oxide <=> Nitrogen. Reaction R02804. No gene is listed for this step.

Molybdenum cofactor biosynthesis, GTP => molybdenum cofactor (module M00880, partly present):
1) GTP <=> (8S)-3',8-Cyclo-7,8-dihydroguanosine 5'-triphosphate. GTP + S-Adenosyl-L-methionine + Reduced acceptor <=> (8S)-3',8-Cyclo-7,8-dihydroguanosine 5'-triphosphate + 5'-Deoxyadenosine + L-Methionine + Acceptor (R09394, EC 4.1.99.22). Catalysed by GTP 3',8-cyclase: moaA (K3U94_04295).
2) (8S)-3',8-Cyclo-7,8-dihydroguanosine 5'-triphosphate <=> Precursor Z. (8S)-3',8-Cyclo-7,8-dihydroguanosine 5'-triphosphate + H2O <=> Precursor Z + Diphosphate (R11372, EC 4.6.1.17). Catalysed by cyclic pyranopterin monophosphate synthase: moaC (K3U94_04270).
3) Precursor Z <=> Molybdopterin. Precursor Z + 2 Thiocarboxy-[sulfur-carrier protein] <=> Molybdopterin + 2 Sulfur-carrier protein (R09395, EC 2.8.1.12). Catalysed by molybdopterin synthase catalytic subunit: K3U94_04280.
4) Molybdopterin <=> Adenylated molybdopterin. Reaction R09726. No gene is listed for this step.
5) Adenylated molybdopterin <=> Molybdoenzyme molybdenum cofactor. Adenylated molybdopterin + Molybdate <=> Molybdoenzyme molybdenum cofactor + AMP + H2O (R09735, EC 2.10.1.1). Catalysed by molybdopterin molybdotransferase: K3U94_02445, K3U94_05155.

Ergothioneine biosynthesis, bacteria, histidine => ergothioneine (module M01062, partly present):
1) L-Glutamate + L-Cysteine <=> gamma-L-Glutamyl-L-cysteine. ATP + L-Glutamate + L-Cysteine <=> ADP + Orthophosphate + gamma-L-Glutamyl-L-cysteine (R00894, EC 6.3.2.2). Catalysed by glutamate---cysteine ligase: egtA (K3U94_21800); glutamate---cysteine ligase / carboxylate-amine ligase: K3U94_02370.
2) New starting compound: L-Histidine <=> Hercynine. L-Histidine + 3 S-Adenosyl-L-methionine + H+ <=> Hercynine + 3 S-Adenosyl-L-homocysteine (R01169, EC 2.1.1.44). Catalysed by L-histidine Nalpha-methyltransferase: egtD (K3U94_21785).
3) gamma-L-Glutamyl-L-cysteine + Hercynine <=> gamma-L-Glutamyl-S-(hercyn-2-yl)-L-cysteine S-oxide. Hercynine + gamma-L-Glutamyl-L-cysteine + Oxygen <=> gamma-L-Glutamyl-S-(hercyn-2-yl)-L-cysteine S-oxide + H2O (R11013, EC 1.14.99.50). Catalysed by gamma-glutamyl hercynylcysteine S-oxide synthase: egtB (K3U94_21795).
4) gamma-L-Glutamyl-S-(hercyn-2-yl)-L-cysteine S-oxide <=> S-(Hercyn-2-yl)-L-cysteine S-oxide. gamma-L-Glutamyl-S-(hercyn-2-yl)-L-cysteine S-oxide + H2O <=> S-(Hercyn-2-yl)-L-cysteine S-oxide + L-Glutamate (R11021, EC 3.5.1.118). Catalysed by gamma-glutamyl hercynylcysteine S-oxide hydrolase: egtC (K3U94_21790).
5) S-(Hercyn-2-yl)-L-cysteine S-oxide <=> Ergothioneine. Reaction R11023. No gene is listed for this step.

Phenylalanine biosynthesis, chorismate => phenylpyruvate => phenylalanine (module M00024, partly present):
1) Chorismate <=> Prephenate (R01715, EC 5.4.99.5). Catalysed by chorismate mutase: K3U94_02430, K3U94_04880.
2) Prephenate <=> Phenylpyruvate. Prephenate <=> Phenylpyruvate + H2O + CO2 (R01373, EC 4.2.1.51). Catalysed by prephenate dehydratase: pheA (K3U94_22630).
3) Phenylpyruvate <=> L-Phenylalanine. L-Phenylalanine + 2-Oxoglutarate <=> Phenylpyruvate + L-Glutamate (R00694, EC 2.6.1.9). Catalysed by histidinol-phosphate aminotransferase: K3U94_03435, K3U94_12125, hisC.

Tyrosine biosynthesis, chorismate => HPP => tyrosine (module M00025, partly present):
1) Chorismate <=> Prephenate. Reaction R01715 (K3U94_02430, K3U94_04880), as in step 1 of module M00024.
2) Prephenate <=> 3-(4-Hydroxyphenyl)pyruvate. Prephenate + NAD+ <=> 3-(4-Hydroxyphenyl)pyruvate + CO2 + NADH + H+ (R01728, EC 1.3.1.12). Catalysed by prephenate dehydrogenase: K3U94_22085.
3) 3-(4-Hydroxyphenyl)pyruvate <=> L-Tyrosine. L-Tyrosine + 2-Oxoglutarate <=> 3-(4-Hydroxyphenyl)pyruvate + L-Glutamate (R00734, EC 2.6.1.9). Catalysed by histidinol-phosphate aminotransferase: K3U94_03435, K3U94_12125, hisC.

C10-C20 isoprenoid biosynthesis, bacteria (module M00364, partly present):
1) Dimethylallyl diphosphate + Isopentenyl diphosphate <=> Geranyl diphosphate. Dimethylallyl diphosphate + Isopentenyl diphosphate <=> Diphosphate + Geranyl diphosphate (R01658, EC 2.5.1.1). Catalysed by geranylgeranyl diphosphate synthase, type I: K3U94_09575; geranylgeranyl diphosphate synthase, type II: K3U94_14125.
2) Geranyl diphosphate + Isopentenyl diphosphate <=> trans,trans-Farnesyl diphosphate. Geranyl diphosphate + Isopentenyl diphosphate <=> Diphosphate + trans,trans-Farnesyl diphosphate (R02003, EC 2.5.1.10). Catalysed by geranylgeranyl diphosphate synthase, type I: K3U94_09575; geranylgeranyl diphosphate synthase, type II: K3U94_14125.
3) trans,trans-Farnesyl diphosphate + Isopentenyl diphosphate <=> Geranylgeranyl diphosphate. trans,trans-Farnesyl diphosphate + Isopentenyl diphosphate <=> Diphosphate + Geranylgeranyl diphosphate (R02061, EC 2.5.1.29). Catalysed by geranylgeranyl diphosphate synthase, type I: K3U94_09575; geranylgeranyl diphosphate synthase, type II: K3U94_14125.

C1-unit interconversion, prokaryotes (module M00140, partly present):
1) Tetrahydrofolate <=> 5,10-Methylenetetrahydrofolate. 5,10-Methylenetetrahydrofolate + Glycine + H2O <=> Tetrahydrofolate + L-Serine (R00945, EC 2.1.2.1). Catalysed by glycine hydroxymethyltransferase: K3U94_05830.
2) 5,10-Methylenetetrahydrofolate <=> 5,10-Methenyltetrahydrofolate. 5,10-Methylenetetrahydrofolate + NADP+ <=> 5,10-Methenyltetrahydrofolate + NADPH (R01220, EC 1.5.1.5). Catalysed by methylenetetrahydrofolate dehydrogenase (NADP+) / methenyltetrahydrofolate cyclohydrolase: K3U94_17995.
3) 5,10-Methenyltetrahydrofolate <=> 10-Formyltetrahydrofolate. 5,10-Methenyltetrahydrofolate + H2O <=> 10-Formyltetrahydrofolate + H+ (R01655, EC 3.5.4.9). Catalysed by methylenetetrahydrofolate dehydrogenase (NADP+) / methenyltetrahydrofolate cyclohydrolase: K3U94_17995.
4) 10-Formyltetrahydrofolate <=> Tetrahydrofolate. Reaction R00943. No gene is listed for this step.

Isoleucine biosynthesis, pyruvate => 2-oxobutanoate (module M00535, partly present):
1) Pyruvate <=> (R)-2-Methylmalate. Reaction R07399. No gene is listed for this step.
2) (R)-2-Methylmalate <=> 2-Methylmaleate. (R)-2-Methylmalate <=> 2-Methylmaleate + H2O (R03896, EC 4.2.1.35). Catalysed by 3-isopropylmalate/(R)-2-methylmalate dehydratase large subunit: leuC; 3-isopropylmalate/(R)-2-methylmalate dehydratase small subunit: leuD.
3) 2-Methylmaleate <=> D-erythro-3-Methylmalate. 2-Methylmaleate + H2O <=> D-erythro-3-Methylmalate (R03898, EC 4.2.1.35). Catalysed by 3-isopropylmalate/(R)-2-methylmalate dehydratase large subunit: leuC; 3-isopropylmalate/(R)-2-methylmalate dehydratase small subunit: leuD.
4) D-erythro-3-Methylmalate <=> 2-Oxobutanoate. 2-Oxobutanoate + CO2 + NADH + H+ <=> D-erythro-3-Methylmalate + NAD+ (R00994, EC 1.1.1.85). Catalysed by 3-isopropylmalate dehydrogenase: K3U94_15540.

Thiamine salvage pathway, HMP/HET => TMP (module M00899, partly present):
1) 5-(2-Hydroxyethyl)-4-methylthiazole <=> 4-Methyl-5-(2-phosphooxyethyl)thiazole. Reaction R04448. No gene is listed for this step.
2) New starting compound: 4-Amino-5-hydroxymethyl-2-methylpyrimidine <=> 4-Amino-2-methyl-5-(phosphooxymethyl)pyrimidine. ATP + 4-Amino-5-hydroxymethyl-2-methylpyrimidine <=> ADP + 4-Amino-2-methyl-5-(phosphooxymethyl)pyrimidine (R03471, EC 2.7.1.49). Catalysed by hydroxymethylpyrimidine/phosphomethylpyrimidine kinase: thiD.
3) 4-Amino-2-methyl-5-(phosphooxymethyl)pyrimidine <=> 4-Amino-5-hydroxymethyl-2-methylpyrimidine diphosphate. Reaction R04509 (thiD), as in step 7 of module M00895.
4) 4-Amino-5-hydroxymethyl-2-methylpyrimidine diphosphate + 4-Methyl-5-(2-phosphooxyethyl)thiazole <=> Thiamin monophosphate. 4-Amino-5-hydroxymethyl-2-methylpyrimidine diphosphate + 4-Methyl-5-(2-phosphooxyethyl)thiazole <=> Diphosphate + Thiamin monophosphate (R03223, EC 2.5.1.3). Catalysed by thiamine-phosphate pyrophosphorylase: thiE.

GABA biosynthesis, eukaryotes, putrescine => GABA (module M00135, partly present):
1) Putrescine <=> N-Acetylputrescine. Reaction R01156. No gene is listed for this step.
2) N-Acetylputrescine <=> N4-Acetylaminobutanal. N-Acetylputrescine + H2O + Oxygen <=> N4-Acetylaminobutanal + Ammonia + Hydrogen peroxide (R04025, EC 1.4.3.4). Catalysed by monoamine oxidase: K3U94_04600.
3) N4-Acetylaminobutanal <=> 4-Acetamidobutanoate. N4-Acetylaminobutanal + NAD+ + H2O <=> 4-Acetamidobutanoate + NADH + H+ (R05050, EC 1.2.1.3). Catalysed by aldehyde dehydrogenase (NAD+): K3U94_01145, K3U94_15785, K3U94_19190, K3U94_19685, K3U94_19915, K3U94_20340, K3U94_22905.
4) 4-Acetamidobutanoate <=> 4-Aminobutanoate. Reaction R01987. No gene is listed for this step.

Further reactions:
- Obtusifoliol <=> 4alpha-Methyl-5alpha-ergosta-8,14,24(28)-trien-3beta-ol. Obtusifoliol + 3 [Reduced NADPH---hemoprotein reductase] + 3 Oxygen <=> 4alpha-Methyl-5alpha-ergosta-8,14,24(28)-trien-3beta-ol + Formate + 3 [Oxidized NADPH---hemoprotein reductase] + 4 H2O (R05731, EC 1.14.14.154). Catalysed by sterol 14alpha-demethylase: K3U94_20360.
- 3-Hydroxypropionyl-CoA <=> Propenoyl-CoA. 3-Hydroxypropionyl-CoA <=> Propenoyl-CoA + H2O (R03045, EC 4.2.1.17). Catalysed by enoyl-CoA hydratase: K3U94_05700, K3U94_07765, K3U94_12610, K3U94_15845; 3-hydroxyacyl-CoA dehydrogenase / enoyl-CoA hydratase / 3-hydroxybutyryl-CoA epimerase: K3U94_04235.
- Lanosterol <=> 4,4-Dimethyl-5alpha-cholesta-8,14,24-trien-3beta-ol. Lanosterol + 3 [Reduced NADPH---hemoprotein reductase] + 3 Oxygen <=> 4,4-Dimethyl-5alpha-cholesta-8,14,24-trien-3beta-ol + Formate + 3 [Oxidized NADPH---hemoprotein reductase] + 4 H2O (R05640, EC 1.14.14.154). Catalysed by sterol 14alpha-demethylase: K3U94_20360.
- OPC8-CoA <=> trans-2-Enoyl-OPC8-CoA. OPC8-CoA + FAD <=> trans-2-Enoyl-OPC8-CoA + FADH2 (R07888, EC 1.3.3.6). Catalysed by acyl-CoA oxidase: K3U94_08680.
- 3-Oxo-OPC8-CoA <=> OPC6-CoA. OPC6-CoA + Acetyl-CoA <=> CoA + 3-Oxo-OPC8-CoA (R07891, EC 2.3.1.16). Catalysed by acetyl-CoA acyltransferase: K3U94_04095, K3U94_06200, K3U94_14495.
- OPC6-CoA <=> trans-2-Enoyl-OPC6-CoA. OPC6-CoA + FAD <=> trans-2-Enoyl-OPC6-CoA + FADH2 (R07892, EC 1.3.3.6). Catalysed by acyl-CoA oxidase: K3U94_08680.
- 3-Oxo-OPC6-CoA <=> OPC4-CoA. OPC4-CoA + Acetyl-CoA <=> CoA + 3-Oxo-OPC6-CoA (R07895, EC 2.3.1.16). Catalysed by acetyl-CoA acyltransferase: K3U94_04095, K3U94_06200, K3U94_14495.
- OPC4-CoA <=> trans-2-Enoyl-OPC4-CoA. OPC4-CoA + FAD <=> trans-2-Enoyl-OPC4-CoA + FADH2 (R07896, EC 1.3.3.6). Catalysed by acyl-CoA oxidase: K3U94_08680.
- 3-Oxo-OPC4-CoA <=> (+)-7-Isojasmonic acid CoA. (+)-7-Isojasmonic acid CoA + Acetyl-CoA <=> CoA + 3-Oxo-OPC4-CoA (R07899, EC 2.3.1.16). Catalysed by acetyl-CoA acyltransferase: K3U94_04095, K3U94_06200, K3U94_14495.
- (2S)-Ethylmalonyl-CoA <=> (2R)-Ethylmalonyl-CoA (R09979, EC 5.1.99.1). Catalysed by methylmalonyl-CoA/ethylmalonyl-CoA epimerase: mce.
- 2-Oxoglutarate <=> L-Glutamate. L-Glutamate + NADP+ + H2O <=> 2-Oxoglutarate + Ammonia + NADPH + H+ (R00248, EC 1.4.1.13, 1.4.1.4). Catalysed by glutamate dehydrogenase (NADP+): gdhA (K3U94_05220); glutamate synthase (NADPH) large chain: gltB (K3U94_22780); glutamate synthase (NADPH) small chain: K3U94_22775.
- D-Erythrose 4-phosphate + Glycerone phosphate <=> Sedoheptulose 1,7-bisphosphate. Sedoheptulose 1,7-bisphosphate <=> Glycerone phosphate + D-Erythrose 4-phosphate (R01829, EC 4.1.2.13). Catalysed by fructose-bisphosphate aldolase, class II: fbaA.
- 5'-Methylthioadenosine <=> S-Methyl-5-thio-D-ribose 1-phosphate. 5'-Methylthioadenosine + Orthophosphate <=> Adenine + S-Methyl-5-thio-D-ribose 1-phosphate (R01402, EC 2.4.2.28). Catalysed by 5'-methylthioadenosine phosphorylase: K3U94_03070; purine-nucleoside/S-methyl-5'-thioadenosine phosphorylase / adenosine deaminase: pgeF (K3U94_09670).
- Cobalt-sirohydrochlorin <=> Cobalt-factor III. Cobalt-sirohydrochlorin + S-Adenosyl-L-methionine <=> Cobalt-factor III + S-Adenosyl-L-homocysteine (R05808, EC 2.1.1.151). Catalysed by precorrin-2 C20-methyltransferase / precorrin-3B C17-methyltransferase: cobJ.
- Cobalt-precorrin 4 <=> Cobalt-precorrin 5A. Cobalt-precorrin 4 + S-Adenosyl-L-methionine <=> Cobalt-precorrin 5A + S-Adenosyl-L-homocysteine (R05810, EC 2.1.1.271). Catalysed by precorrin-4/cobalt-precorrin-4 C11-methyltransferase: cobM.
- Cobalt-precorrin 6 <=> Cobalt-dihydro-precorrin 6. Cobalt-precorrin 6 + NADH + H+ <=> Cobalt-dihydro-precorrin 6 + NAD+ (R05812, EC 1.3.1.106). Catalysed by precorrin-6A/cobalt-precorrin-6A reductase: K3U94_17875.
- Cobalt-dihydro-precorrin 6 <=> Cobalt-precorrin 7. Cobalt-dihydro-precorrin 6 + S-Adenosyl-L-methionine <=> Cobalt-precorrin 7 + S-Adenosyl-L-homocysteine + CO2 (R07774, EC 2.1.1.196). Catalysed by precorrin-6B C5,15-methyltransferase / cobalt-precorrin-6B C5,C15-methyltransferase: cbiE.
- Cobalt-precorrin 7 <=> Cobalt-precorrin 8. Cobalt-precorrin 7 + S-Adenosyl-L-methionine <=> Cobalt-precorrin 8 + S-Adenosyl-L-homocysteine (R07775, EC 2.1.1.289). Catalysed by precorrin-6B C5,15-methyltransferase / cobalt-precorrin-6B C5,C15-methyltransferase: cbiE.
- Cobalt-precorrin 8 <=> Cobyrinate (R05814, EC 5.4.99.60). Catalysed by precorrin-8X/cobalt-precorrin-8 methylmutase: K3U94_17810.
- Cobyrinate <=> Cob(II)yrinate a,c diamide. Cobyrinate + 2 L-Glutamine + 2 ATP + 2 H2O <=> Cob(II)yrinate a,c diamide + 2 L-Glutamate + 2 ADP + 2 Orthophosphate (R05815, EC 6.3.5.11). Catalysed by cobyrinic acid a,c-diamide synthase: K3U94_17845.
- trans-Anhydromevalonate 5-phosphate <=> Isopentenyl phosphate. trans-Anhydromevalonate 5-phosphate <=> Isopentenyl phosphate + CO2 (R12895, EC 4.1.1.126). Catalysed by flavin prenyltransferase: K3U94_11460.
- Dolichyl phosphate D-mannose + [Protein]-L-serine <=> (Man)1 (Ser/Thr)1. Dolichyl phosphate D-mannose + [Protein]-L-serine <=> Dolichyl phosphate + G13027 (R07620, EC 2.4.1.109). Catalysed by dolichyl-phosphate-mannose-protein mannosyltransferase: K3U94_05245.
- 5-Aminopentanoate <=> 5-Oxopentanoate. 5-Aminopentanoate + 2-Oxoglutarate <=> 5-Oxopentanoate + L-Glutamate (R02274, EC 2.6.1.48). Catalysed by 4-aminobutyrate aminotransferase / (S)-3-amino-2-methylpropionate transaminase / 5-aminovalerate transaminase: gabT.
- 5-Oxopentanoate <=> Glutarate. 5-Oxopentanoate + NAD+ + H2O <=> Glutarate + NADH + H+ (R02401, EC 1.2.1.20). Catalysed by succinate-semialdehyde dehydrogenase / glutarate-semialdehyde dehydrogenase: K3U94_01230, K3U94_01625, K3U94_18560, K3U94_20620.
- Glutaryl-CoA <=> Crotonoyl-CoA. Glutaryl-CoA + Electron-transferring flavoprotein <=> Crotonoyl-CoA + Reduced electron-transferring flavoprotein + CO2 (R02488, EC 1.3.8.6). Catalysed by glutaryl-CoA dehydrogenase: K3U94_02160.
- D-Glycerate <=> 2-Phospho-D-glycerate. D-Glycerate + ATP <=> 2-Phospho-D-glycerate + ADP (R08572, EC 2.7.1.165). Catalysed by glycerate 2-kinase: K3U94_09420.
- 2-Phosphoglycolate <=> Glycolate. 2-Phosphoglycolate + H2O <=> Glycolate + Orthophosphate (R01334, EC 3.1.3.18). Catalysed by phosphoglycolate phosphatase: K3U94_09160.
- Glycolate + Oxygen <=> Glyoxylate + Hydrogen peroxide (R00475, EC 1.1.3.15). Catalysed by glycolate dehydrogenase FAD-linked subunit: K3U94_06795, K3U94_08950.
- 3-Ketoglutaryl-[acp] methyl ester <=> 3-Hydroxyglutaryl-[acp] methyl ester. 3-Ketoglutaryl-[acp] methyl ester + NADPH + H+ <=> 3-Hydroxyglutaryl-[acp] methyl ester + NADP+ (R10116, EC 1.1.1.100). Catalysed by 3-oxoacyl-[acyl-carrier protein] reductase: K3U94_01280, K3U94_04080, fabG, K3U94_20320, K3U94_20960, K3U94_23070.
- 3-Ketopimeloyl-[acp] methyl ester <=> 3-Hydroxypimeloyl-[acp] methyl ester. 3-Ketopimeloyl-[acp] methyl ester + NADPH + H+ <=> 3-Hydroxypimeloyl-[acp] methyl ester + NADP+ (R10120, EC 1.1.1.100). Catalysed by 3-oxoacyl-[acyl-carrier protein] reductase: K3U94_01280, K3U94_04080, fabG, K3U94_20320, K3U94_20960, K3U94_23070.
- Guanosine <=> alpha-D-Ribose 1-phosphate. Guanosine + Orthophosphate <=> Guanine + alpha-D-Ribose 1-phosphate (R02147, EC 2.4.2.1). Catalysed by purine-nucleoside phosphorylase: K3U94_17645; purine-nucleoside/S-methyl-5'-thioadenosine phosphorylase / adenosine deaminase: pgeF.
- D-Ribulose 1-phosphate <=> Glycerone phosphate. D-Ribulose 1-phosphate <=> Glycerone phosphate + Glycolaldehyde (R12696, EC 4.1.2.17). Catalysed by L-fuculose-phosphate aldolase: K3U94_13340.
- 4-Hydroxy-3-polyprenylbenzoate <=> 2-Polyprenylphenol. 2-Polyprenylphenol + CO2 <=> 4-Hydroxy-3-polyprenylbenzoate (R04985, EC 4.1.1.98). Catalysed by flavin prenyltransferase: K3U94_11460.
- 2-Methoxy-6-all-trans-polyprenyl-1,4-benzoquinol <=> 5-Methoxy-2-methyl-3-(all-trans-polyprenyl)benzene-1,4-diol. S-Adenosyl-L-methionine + 2-Methoxy-6-all-trans-polyprenyl-1,4-benzoquinol <=> S-Adenosyl-L-homocysteine + 5-Methoxy-2-methyl-3-(all-trans-polyprenyl)benzene-1,4-diol (R09737, EC 2.1.1.201). Catalysed by demethylmenaquinone methyltransferase / 2-methoxy-6-polyprenyl-1,4-benzoquinol methylase: K3U94_03220.
- Xylitol <=> D-Xylulose. Xylitol + NAD+ <=> D-Xylulose + NADH + H+ (R01896, EC 1.1.1.14). Catalysed by L-iditol 2-dehydrogenase: K3U94_00715.
- D-Xylulose <=> D-Xylulose 5-phosphate. ATP + D-Xylulose <=> ADP + D-Xylulose 5-phosphate (R01639, EC 2.7.1.17). Catalysed by xylulokinase: K3U94_08485.
- 2-(1,2-Epoxy-1,2-dihydrophenyl)acetyl-CoA <=> 2-Oxepin-2(3H)-ylideneacetyl-CoA (R09837, EC 5.3.3.18). Catalysed by 2-(1,2-epoxy-1,2-dihydrophenyl)acetyl-CoA isomerase: K3U94_19335.
- 3-Oxo-5,6-dehydrosuberyl-CoA <=> 5-Carboxy-2-pentenoyl-CoA. 3-Oxo-5,6-dehydrosuberyl-CoA + CoA <=> 5-Carboxy-2-pentenoyl-CoA + Acetyl-CoA (R09839, EC 2.3.1.223). Catalysed by 2-(1,2-epoxy-1,2-dihydrophenyl)acetyl-CoA isomerase: K3U94_19335.
- 5-Carboxy-2-pentenoyl-CoA <=> (3S)-3-Hydroxyadipyl-CoA. 5-Carboxy-2-pentenoyl-CoA + H2O <=> (3S)-3-Hydroxyadipyl-CoA (R06942, EC 4.2.1.17). Catalysed by enoyl-CoA hydratase: K3U94_05700, K3U94_07765, K3U94_12610, K3U94_15845; 3-hydroxyacyl-CoA dehydrogenase / enoyl-CoA hydratase / 3-hydroxybutyryl-CoA epimerase: K3U94_04235.
- (3S)-3-Hydroxyadipyl-CoA <=> 3-Oxoadipyl-CoA. (3S)-3-Hydroxyadipyl-CoA + NAD+ <=> 3-Oxoadipyl-CoA + NADH + H+ (R06941, EC 1.1.1.157, 1.1.1.35). Catalysed by 3-hydroxybutyryl-CoA dehydrogenase: K3U94_02665; 3-hydroxyacyl-CoA dehydrogenase / enoyl-CoA hydratase / 3-hydroxybutyryl-CoA epimerase: K3U94_04235.
- 3-Oxoadipyl-CoA <=> Succinyl-CoA. Succinyl-CoA + Acetyl-CoA <=> CoA + 3-Oxoadipyl-CoA (R00829, EC 2.3.1.16). Catalysed by acetyl-CoA acyltransferase: K3U94_04095, K3U94_06200, K3U94_14495.
- Pyruvate <=> L-Alanine. L-Alanine + 2-Oxoglutarate <=> Pyruvate + L-Glutamate (R00258, EC 2.6.1.2). Catalysed by alanine-synthesizing transaminase: K3U94_01905.
- 5,10-Methylenetetrahydromethanopterin <=> 5-Methyl-5,6,7,8-tetrahydromethanopterin. 5,10-Methylenetetrahydromethanopterin + Reduced coenzyme F420 <=> 5-Methyl-5,6,7,8-tetrahydromethanopterin + Coenzyme F420 (R04464, EC 1.5.98.2). Catalysed by 5,10-methylenetetrahydromethanopterin reductase: K3U94_10745.
- (6Z,9Z,12Z,15Z,18Z,21Z)-Tetracosahexaenoyl-CoA => (2E,6Z,9Z,12Z,15Z,18Z,21Z)-Tetracosaheptaenoyl-CoA. (6Z,9Z,12Z,15Z,18Z,21Z)-Tetracosahexaenoyl-CoA + Oxygen <=> (2E,6Z,9Z,12Z,15Z,18Z,21Z)-Tetracosaheptaenoyl-CoA + Hydrogen peroxide (R07934, EC 1.3.3.6). Catalysed by acyl-CoA oxidase: K3U94_08680.
- (6Z,9Z,12Z,15Z,18Z)-Tetracosapentaenoyl-CoA => (2E,6Z,9Z,12Z,15Z,18Z)-Tetracosahexaenoyl-CoA. (6Z,9Z,12Z,15Z,18Z)-Tetracosapentaenoyl-CoA + Oxygen <=> (2E,6Z,9Z,12Z,15Z,18Z)-Tetracosahexaenoyl-CoA + Hydrogen peroxide (R07950, EC 1.3.3.6). Catalysed by acyl-CoA oxidase: K3U94_08680.
- 1-Deoxy-11-oxopentalenate <=> Pentalenolactone D. 1-Deoxy-11-oxopentalenate + NADPH + H+ + Oxygen <=> Pentalenolactone D + NADP+ + H2O (R10154, EC 1.14.13.170). Catalysed by pentalenolactone D synthase: K3U94_10700.
- Anthraniloyl-CoA <=> 2-Methylquinolin-4-ol. Anthraniloyl-CoA + 2 Malonyl-CoA <=> 2-Methylquinolin-4-ol + 3 CO2 + 3 CoA (R12049, EC 2.3.1.-). Catalysed by acyl carrier protein: K3U94_08380, K3U94_09085, K3U94_12970.
- Indoleglycerol phosphate <=> Indole. Indoleglycerol phosphate <=> Indole + D-Glyceraldehyde 3-phosphate (R02340, EC 4.2.1.20). Catalysed by tryptophan synthase alpha chain: trpA; tryptophan synthase beta chain: trpB.
- Acetate <=> Acetyl-CoA. ATP + Acetate + CoA <=> AMP + Diphosphate + Acetyl-CoA (R00235, EC 6.2.1.1). Catalysed by acetyl-CoA synthetase: acsA (K3U94_12950), acs (K3U94_21570).
- 2-Oxo-3-hydroxy-4-phosphobutanoate <=> O-Phospho-4-hydroxy-L-threonine. O-Phospho-4-hydroxy-L-threonine + 2-Oxoglutarate <=> 2-Oxo-3-hydroxy-4-phosphobutanoate + L-Glutamate (R05085, EC 2.6.1.52). Catalysed by phosphoserine aminotransferase: serC.
- Pyridoxine phosphate <=> Pyridoxal phosphate. Pyridoxine phosphate + Oxygen <=> Hydrogen peroxide + Pyridoxal phosphate (R00278, EC 1.4.3.5). Catalysed by pyridoxamine 5'-phosphate oxidase: pdxH (K3U94_04405), K3U94_09460.
- L-4-Hydroxyphenylglycine + L-Arginine + L-Serine <=> Nocardicin G. 5 ATP + 3 L-4-Hydroxyphenylglycine + L-Arginine + L-Serine + H2O <=> 5 AMP + 5 Diphosphate + Nocardicin G + L-4-Hydroxyphenylglycyl-L-arginine (R10880). Catalysed by MbtH protein: K3U94_08470.
- Adenosine <=> Inosine. Adenosine + H2O <=> Inosine + Ammonia (R01560, EC 3.5.4.4). Catalysed by adenosine deaminase: K3U94_17695; purine-nucleoside/S-methyl-5'-thioadenosine phosphorylase / adenosine deaminase: pgeF.
- Inosine <=> Hypoxanthine. Inosine + Orthophosphate <=> Hypoxanthine + alpha-D-Ribose 1-phosphate (R01863, EC 2.4.2.1). Catalysed by purine-nucleoside phosphorylase: K3U94_17645; purine-nucleoside/S-methyl-5'-thioadenosine phosphorylase / adenosine deaminase: pgeF.
- Thiamin monophosphate <=> Thiamine. Thiamin monophosphate + H2O <=> Thiamine + Orthophosphate (R02135, EC 3.1.3.100). Catalysed by ribosome biogenesis GTPase / thiamine phosphate phosphatase: rsgA (K3U94_16850).
- 2-trans,6-trans-Farnesal <=> Farnesoic acid. 2-trans,6-trans-Farnesal + NAD+ + H2O <=> Farnesoic acid + NADH + H+ (R08146, EC 1.2.1.3). Catalysed by aldehyde dehydrogenase (NAD+): K3U94_01145, K3U94_15785, K3U94_19190, K3U94_19685, K3U94_19915, K3U94_20340, K3U94_22905.
- Maleic acid <=> Fumarate (R01087, EC 5.2.1.1). Catalysed by maleate isomerase: K3U94_15465.
- L-Threonine <=> 2-Oxobutanoate. L-Threonine <=> 2-Oxobutanoate + Ammonia (R00996, EC 4.3.1.19). Catalysed by threonine dehydratase: ilvA (K3U94_12235), K3U94_18900.
- Ammonia <=> L-Glutamine. ATP + L-Glutamate + Ammonia <=> ADP + Orthophosphate + L-Glutamine (R00253, EC 6.3.1.2). Catalysed by glutamine synthetase: glnA (K3U94_09310), glnA (K3U94_09340), K3U94_14725, K3U94_17855, glnA (K3U94_22785).
- (2R)-3-Sulfolactate <=> 3-Sulfopyruvate. (2R)-3-Sulfolactate + NAD+ <=> 3-Sulfopyruvate + NADH + H+ (R07136, EC 1.1.1.37). Catalysed by malate dehydrogenase: K3U94_06710.
- Sedoheptulose 7-phosphate <=> D-glycero-beta-D-manno-Heptose 7-phosphate (R05645, EC 5.3.1.28). Catalysed by D-sedoheptulose 7-phosphate isomerase: K3U94_12915.
- Homogentisate <=> 4-Maleylacetoacetate. Homogentisate + Oxygen <=> 4-Maleylacetoacetate (R02519, EC 1.13.11.5). Catalysed by homogentisate 1,2-dioxygenase: K3U94_16220.
- Propanoyl-CoA <=> Propenoyl-CoA. Propanoyl-CoA + Oxygen <=> Propenoyl-CoA + Hydrogen peroxide (R12356, EC 1.3.3.6). Catalysed by acyl-CoA oxidase: K3U94_08680.
- 3-Oxopropanoate <=> Acetyl-CoA. 3-Oxopropanoate + CoA + NAD+ <=> Acetyl-CoA + CO2 + NADH + H+ (R00705, EC 1.2.1.18, 1.2.1.27). Catalysed by malonate-semialdehyde dehydrogenase (acetylating) / methylmalonate-semialdehyde dehydrogenase: K3U94_18705.
- 3-Oxopropanoate <=> Acetyl-CoA. 3-Oxopropanoate + CoA + NADP+ <=> Acetyl-CoA + CO2 + NADPH + H+ (R00706, EC 1.2.1.18). Catalysed by malonate-semialdehyde dehydrogenase (acetylating) / methylmalonate-semialdehyde dehydrogenase: K3U94_18705.
- O-Phospho-L-homoserine <=> L-Threonine. O-Phospho-L-homoserine + H2O <=> L-Threonine + Orthophosphate (R01466, EC 4.2.3.1). Catalysed by threonine synthase: thrC (K3U94_07255).
- N-Acylsphingosine <=> Sphingosine. N-Acylsphingosine + H2O <=> Fatty acid + Sphingosine (R01494, EC 3.5.1.23). Catalysed by neutral ceramidase: K3U94_11435.
- 2-Hydroxycyclohexane-1-carbonyl-CoA <=> 2-Oxocyclohexane-1-carbonyl-CoA. 2-Hydroxycyclohexane-1-carbonyl-CoA + NAD+ <=> 2-Oxocyclohexane-1-carbonyl-CoA + NADH + H+ (R05582, EC 1.1.1.-). Catalysed by 2-hydroxycyclohexanecarboxyl-CoA dehydrogenase: K3U94_16760, K3U94_19690, K3U94_20115.
- L-Serine <=> Pyruvate. L-Serine <=> Pyruvate + Ammonia (R00220, EC 4.3.1.19). Catalysed by threonine dehydratase: ilvA, K3U94_18900.
- 3-Aminopropanal <=> beta-Alanine. 3-Aminopropanal + NAD+ + H2O <=> beta-Alanine + NADH + H+ (R00904, EC 1.2.1.3). Catalysed by aldehyde dehydrogenase (NAD+): K3U94_01145, K3U94_15785, K3U94_19190, K3U94_19685, K3U94_19915, K3U94_20340, K3U94_22905.
- 8-Amino-7-(carboxyamino)nonanoate <=> Dethiobiotin. 8-Amino-7-(carboxyamino)nonanoate + ATP <=> Dethiobiotin + ADP + Orthophosphate (R12934, EC 6.3.3.3). Catalysed by dethiobiotin synthetase: bioD.
- 1D-myo-Inositol 3-phosphate <=> myo-Inositol. 1D-myo-Inositol 3-phosphate + H2O <=> myo-Inositol + Orthophosphate (R01187, EC 3.1.3.25). Catalysed by myo-inositol-1(or 4)-monophosphatase: K3U94_01315, K3U94_12105.
- L-Arginine <=> Agmatine. L-Arginine <=> Agmatine + CO2 (R00566, EC 4.1.1.19). Catalysed by arginine decarboxylase: K3U94_17460.
- 2-Oxo-2,3-dihydrofuran-5-acetate <=> 3-Oxoadipate. 2-Oxo-2,3-dihydrofuran-5-acetate + H2O <=> 3-Oxoadipate (R02991, EC 3.1.1.24). Catalysed by 3-oxoadipate enol-lactonase / 4-carboxymuconolactone decarboxylase: pcaC (K3U94_15525).
- sn-Glycerol 3-phosphate <=> 1-Acyl-sn-glycerol 3-phosphate. sn-Glycerol 3-phosphate + Acyl-CoA <=> 1-Acyl-sn-glycerol 3-phosphate + CoA (R00851, EC 2.3.1.15). Catalysed by glycerol-3-phosphate O-acyltransferase: K3U94_07795.
- 1-Acyl-sn-glycerol 3-phosphate <=> Phosphatidate. Phosphatidate + CoA <=> 1-Acyl-sn-glycerol 3-phosphate + Acyl-CoA (R02241, EC 2.3.1.51). Catalysed by 1-acyl-sn-glycerol-3-phosphate acyltransferase: K3U94_09535.
- 1,2-Diacyl-sn-glycerol <=> Triacylglycerol. Triacylglycerol + CoA <=> 1,2-Diacyl-sn-glycerol + Acyl-CoA (R02251, EC 2.3.1.20). Catalysed by wax synthase / diacylglycerol O-acyltransferase: K3U94_01105, K3U94_02770, K3U94_03535, K3U94_07785, K3U94_14085, K3U94_16875, K3U94_16940, K3U94_20450, K3U94_20625, K3U94_22045; diacylglycerol O-acyltransferase / trehalose O-mycolyltransferase / mycolyltransferase Ag85: K3U94_11260, K3U94_17445, K3U94_22495, K3U94_22805.
- 2,5-Dioxopentanoate <=> 2-Oxoglutarate. 2,5-Dioxopentanoate + NADP+ + H2O <=> 2-Oxoglutarate + NADPH + H+ (R00264, EC 1.2.1.3). Catalysed by aldehyde dehydrogenase (NAD+): K3U94_01145, K3U94_15785, K3U94_19190, K3U94_19685, K3U94_19915, K3U94_20340, K3U94_22905.
- (S)-1-Pyrroline-5-carboxylate <=> L-Proline. L-Proline + NAD+ <=> (S)-1-Pyrroline-5-carboxylate + NADH + H+ (R01248, EC 1.5.1.2). Catalysed by pyrroline-5-carboxylate reductase: proC.
- Sedoheptulose 7-phosphate <=> D-glycero-alpha-D-manno-Heptose 7-phosphate (R09769, EC 5.3.1.28). Catalysed by D-sedoheptulose 7-phosphate isomerase: K3U94_12915.
- L-Arogenate <=> L-Phenylalanine. L-Arogenate <=> L-Phenylalanine + H2O + CO2 (R00691, EC 4.2.1.51). Catalysed by prephenate dehydratase: pheA.
- L-Glutamate 5-semialdehyde <=> L-Glutamate. L-Glutamate 5-semialdehyde + NADP+ + H2O <=> L-Glutamate + NADPH + H+ (R13148, EC 1.2.1.88). Catalysed by 1-pyrroline-5-carboxylate dehydrogenase: pruA (K3U94_06480).
- Sphingosine 1-phosphate <=> Ethanolamine phosphate. Sphingosine 1-phosphate <=> Ethanolamine phosphate + Hexadecenal (R06516, EC 4.1.2.27). Catalysed by sphinganine-1-phosphate aldolase: K3U94_08490.
- Starch <=> D-Glucose 1-phosphate. Starch + Orthophosphate <=> Amylose + D-Glucose 1-phosphate (R02111, EC 2.4.1.1). Catalysed by glycogen phosphorylase: glgP (K3U94_07430); 4-alpha-glucanotransferase: malQ (K3U94_21065).
- UDP-alpha-D-galactose <=> UDP-alpha-D-galactofuranose (R00505, EC 5.4.99.9). Catalysed by UDP-galactopyranose mutase: glf (K3U94_22520).
- Hexadecanoic acid <=> Palmitoyl-CoA. ATP + Hexadecanoic acid + CoA <=> AMP + Palmitoyl-CoA + Diphosphate (R01280, EC 6.2.1.3). Catalysed by long-chain-fatty-acid---CoA ligase: K3U94_01605, K3U94_09510, K3U94_18610, K3U94_20665.
